131 (SBRG/bigg_models): Cofactor and Prosthetic Group Biosynthesis (part 1 of 2)
Organism: an organism or community that the file does not name
228 reactions and 180 genes.

reaction | equation | compartment | EC | gene rule | PMID
ACPS1: Acyl-carrier protein synthase | apoprotein + Coenzyme A -> H+ + Adenosine 3',5'-bisphosphate + acyl carrier protein | cytosol | 2.7.8.7 | EcE24377A_3957 or EcE24377A_2849 | -
ADCS: 4-amino-4-deoxychorismate synthase | L-Glutamine + chorismate -> 4-amino-4-deoxychorismate + L-Glutamate | cytosol | 2.6.1.85 | EcE24377A_3830 and EcE24377A_2040 | -
ADCL: 4-aminobenzoate synthase | 4-amino-4-deoxychorismate -> Pyruvate + H+ + 4-Aminobenzoate | cytosol | 4.1.3.38 | EcE24377A_1217 | -
DHPS2: Dihydropteroate synthase | 4-Aminobenzoate + 6-hydroxymethyl-dihydropterin pyrophosphate -> Diphosphate + Dihydropteroate | cytosol | 2.5.1.15 | EcE24377A_3662 | -
DHFS: Dihydrofolate synthase | ATP + Dihydropteroate + L-Glutamate -> H+ + 7,8-Dihydrofolate + ADP + Phosphate | cytosol | 6.3.2.12, 6.3.2.17 | EcE24377A_2609 | -
DHFR: Dihydrofolate reductase | H+ + 7,8-Dihydrofolate + Nicotinamide adenine dinucleotide phosphate - reduced <-> 5,6,7,8-Tetrahydrofolate + Nicotinamide adenine dinucleotide phosphate | cytosol | 1.5.1.3 | EcE24377A_1815 or EcE24377A_0052 | -
DXPS: 1-deoxy-D-xylulose 5-phosphate synthase | H+ + Glyceraldehyde 3-phosphate + Pyruvate -> 1-deoxy-D-xylulose 5-phosphate + CO2 | cytosol | 2.2.1.7 | EcE24377A_0451 | -
DXPRIi: 1-deoxy-D-xylulose reductoisomerase | 1-deoxy-D-xylulose 5-phosphate + H+ + Nicotinamide adenine dinucleotide phosphate - reduced -> 2-C-methyl-D-erythritol 4-phosphate + Nicotinamide adenine dinucleotide phosphate | cytosol | 1.1.1.267 | EcE24377A_0177 | -
MEPCT: 2-C-methyl-D-erythritol 4-phosphate cytidylyltransferase | CTP + 2-C-methyl-D-erythritol 4-phosphate + H+ -> 4-(cytidine 5'-diphospho)-2-C-methyl-D-erythritol + Diphosphate | cytosol | 2.7.7.60 | EcE24377A_3048 | -
CDPMEK: 4-(cytidine 5'-diphospho)-2-C-methyl-D-erythritol kinase | 4-(cytidine 5'-diphospho)-2-C-methyl-D-erythritol + ATP -> 2-phospho-4-(cytidine 5'-diphospho)-2-C-methyl-D-erythritol + ADP + H+ | cytosol | 2.7.1.148 | EcE24377A_1356 | -
MECDPS: 2-C-methyl-D-erythritol 2,4-cyclodiphosphate synthase | 2-phospho-4-(cytidine 5'-diphospho)-2-C-methyl-D-erythritol -> CMP + 2-C-methyl-D-erythritol 2,4-cyclodiphosphate | cytosol | 4.6.1.12 | EcE24377A_3047 | -
MECDPDH5: 2C-methyl-D-erythritol 2,4 cyclodiphosphate dehydratase | H+ + 2-C-methyl-D-erythritol 2,4-cyclodiphosphate + 2 Flavodoxin reduced -> 2 flavodoxin semi oxidized + 1-hydroxy-2-methyl-2-(E)-butenyl 4-diphosphate + H2O | cytosol | - | (EcE24377A_3221 and EcE24377A_2799) or (EcE24377A_0712 and EcE24377A_2799) | -
DMPPS: 1-hydroxy-2-methyl-2-(E)-butenyl 4-diphosphate reductase (dmpp) | H+ + Nicotinamide adenine dinucleotide - reduced + 1-hydroxy-2-methyl-2-(E)-butenyl 4-diphosphate -> Nicotinamide adenine dinucleotide + H2O + Dimethylallyl diphosphate | cytosol | 1.17.1.2 | EcE24377A_0029 | -
DMATT: Dimethylallyltranstransferase | Dimethylallyl diphosphate + Isopentenyl diphosphate -> Diphosphate + Geranyl diphosphate | cytosol | 2.5.1.1 | EcE24377A_0452 | -
GRTT: Geranyltranstransferase | Isopentenyl diphosphate + Geranyl diphosphate -> Diphosphate + Farnesyl diphosphate | cytosol | 2.5.1.10 | EcE24377A_0452 | -
HEMEOS: Heme O synthase | H2O + Protoheme + Farnesyl diphosphate -> Heme O + Diphosphate | cytosol | 2.5.1.- | EcE24377A_0463 | -
OCTDPS: Octaprenyl pyrophosphate synthase | Farnesyl diphosphate + 5 Isopentenyl diphosphate -> 5 Diphosphate + all-trans-Octaprenyl diphosphate | cytosol | 2.5.1.90 | EcE24377A_3673 | -
DHNAOT4: 1,4-dihydroxy-2-naphthoate octaprenyltransferase | 1,4-Dihydroxy-2-naphthoate + H+ + all-trans-Octaprenyl diphosphate -> CO2 + Diphosphate + 2-Demethylmenaquinol 8 | cytosol | 2.5.1.74 | EcE24377A_4466 | -
AMMQLT8: S-adenosylmethione:2-demthylmenaquinole methyltransferase (menaquinone 8) | S-Adenosyl-L-methionine + 2-Demethylmenaquinol 8 -> H+ + Menaquinol 8 + S-Adenosyl-L-homocysteine | cytosol | 2.1.1.163 | EcE24377A_4354 | -
HBZOPT: Hydroxybenzoate octaprenyltransferase | 4-Hydroxybenzoate + all-trans-Octaprenyl diphosphate -> Diphosphate + 3-Octaprenyl-4-hydroxybenzoate | cytosol | 2.5.1.39 | EcE24377A_4593 | -
OPHBDC: Octaprenyl-hydroxybenzoate decarboxylase | H+ + 3-Octaprenyl-4-hydroxybenzoate -> CO2 + 2-Octaprenylphenol | cytosol | 4.1.1.98 | EcE24377A_4362 and EcE24377A_2605 | -
OPHHX: 2-Octaprenylphenol hydroxylase | 2-Octaprenylphenol + 0.5 O2 -> 2-Octaprenyl-6-hydroxyphenol | cytosol | - | EcE24377A_4356 | -
OHPHM: 2-octaprenyl-6-hydroxyphenol methylase | S-Adenosyl-L-methionine + 2-Octaprenyl-6-hydroxyphenol -> H+ + 2-Octaprenyl-6-methoxyphenol + S-Adenosyl-L-homocysteine | cytosol | 2.1.1.222 | EcE24377A_2527 | -
OMPHHX: 2-octaprenyl-6-methoxyphenol hydroxylase | 2-Octaprenyl-6-methoxyphenol + 0.5 O2 -> 2-Octaprenyl-6-methoxy-1,4-benzoquinol | cytosol | - | EcE24377A_3235 | -
OMBZLM: 2-Octaprenyl-6-methoxy-benzoquinol methylase | S-Adenosyl-L-methionine + 2-Octaprenyl-6-methoxy-1,4-benzoquinol -> S-Adenosyl-L-homocysteine + 2-Octaprenyl-3-methyl-6-methoxy- 1,4-benzoquinol + H+ | cytosol | 2.1.1.201 | EcE24377A_4354 | -
OMMBLHX: 2-Octaprenyl-3-methyl-6-methoxy-1,4-benzoquinol hydroxylase | 2-Octaprenyl-3-methyl-6-methoxy- 1,4-benzoquinol + 0.5 O2 -> 2-Octaprenyl-3-methyl-5-hydroxy-6-methoxy-1,4-benzoquinol | cytosol | - | EcE24377A_0692 | -
DMQMT: 3-Dimethylubiquinonol 3-methyltransferase | S-Adenosyl-L-methionine + 2-Octaprenyl-3-methyl-5-hydroxy-6-methoxy-1,4-benzoquinol -> S-Adenosyl-L-homocysteine + Ubiquinol-8 + H+ | cytosol | 2.1.1.64 | EcE24377A_2527 | -
OMMBLHX3: 2-Octaprenyl-3-methyl-6-methoxy-1,4-benzoquinol hydroxylase (anaerobic) | Nicotinamide adenine dinucleotide + 2 ATP + 3 H2O + 2-Octaprenyl-3-methyl-6-methoxy- 1,4-benzoquinol -> 2-Octaprenyl-3-methyl-5-hydroxy-6-methoxy-1,4-benzoquinol + 3 H+ + 2 ADP + 2 Phosphate + Nicotinamide adenine dinucleotide - reduced | cytosol | - | - | -
OMPHHX3: 2-octaprenyl-6-methoxyphenol hydroxylase (anaerobic) | Nicotinamide adenine dinucleotide + 3 H2O + 2-Octaprenyl-6-methoxyphenol + 2 ATP -> 3 H+ + 2 Phosphate + 2-Octaprenyl-6-methoxy-1,4-benzoquinol + Nicotinamide adenine dinucleotide - reduced + 2 ADP | cytosol | - | - | -
OPHHX3: 2-Octaprenylphenol hydroxylase (anaerobic) | Nicotinamide adenine dinucleotide + 2-Octaprenylphenol + 3 H2O + 2 ATP -> 2-Octaprenyl-6-hydroxyphenol + 2 Phosphate + Nicotinamide adenine dinucleotide - reduced + 2 ADP + 3 H+ | cytosol | - | - | -
UDCPDPS: Undecaprenyl diphosphate synthase | Farnesyl diphosphate + 8 Isopentenyl diphosphate -> Undecaprenyl diphosphate + 8 Diphosphate | cytosol | 2.5.1, 2.5.1.31, 2.5.1. | EcE24377A_0178 | -
IPDDI: Isopentenyl-diphosphate D-isomerase | Isopentenyl diphosphate <-> Dimethylallyl diphosphate | cytosol | 5.3.3.2 | EcE24377A_3215 | -
IPDPS: 1-hydroxy-2-methyl-2-(E)-butenyl 4-diphosphate reductase (ipdp) | H+ + 1-hydroxy-2-methyl-2-(E)-butenyl 4-diphosphate + Nicotinamide adenine dinucleotide - reduced -> Nicotinamide adenine dinucleotide + H2O + Isopentenyl diphosphate | cytosol | 1.17.1.2 | EcE24377A_0029 | -
MECDPDH2: 2C-methyl-D-erythritol 2,4 cyclodiphosphate dehydratase | Nicotinamide adenine dinucleotide - reduced + 2-C-methyl-D-erythritol 2,4-cyclodiphosphate -> Nicotinamide adenine dinucleotide + H2O + 1-hydroxy-2-methyl-2-(E)-butenyl 4-diphosphate | cytosol | - | EcE24377A_2799 | -
PDX5PS: Pyridoxine 5'-phosphate synthase | Nicotinamide adenine dinucleotide + 1-deoxy-D-xylulose 5-phosphate + O-Phospho-4-hydroxy-L-threonine -> H+ + Nicotinamide adenine dinucleotide - reduced + 2 H2O + Phosphate + CO2 + Pyridoxine 5'-phosphate | cytosol | - | EcE24377A_0056 and EcE24377A_2850 | -
PDX5PO2: Pyridoxine 5'-phosphate oxidase (anaerboic | Nicotinamide adenine dinucleotide + Pyridoxine 5'-phosphate -> H+ + Pyridoxal 5'-phosphate + Nicotinamide adenine dinucleotide - reduced | cytosol | - | - | -
ALATA_D2: D-alanine transaminase | D-Alanine + Pyridoxal 5'-phosphate -> Pyruvate + Pyridoxamine 5'-phosphate | cytosol | - | EcE24377A_2836 or EcE24377A_0943 | -
HYPOE: Hypothetical enyme | H2O + Pyridoxamine 5'-phosphate -> Phosphate + Pyridoxamine | cytosol | 3.1.3.74 | - | -
PYDAMK: Pyridoxamine kinase | Pyridoxamine + ATP -> H+ + Pyridoxamine 5'-phosphate + ADP | cytosol | 2.7.1.35 | EcE24377A_2705 | -
PYAM5PO: Pyridoxamine 5'-phosphate oxidase | H2O + O2 + Pyridoxamine 5'-phosphate -> Ammonium + Hydrogen peroxide + Pyridoxal 5'-phosphate | cytosol | 1.4.3.5 | EcE24377A_1848 | -
ALATA_L2: Alanine transaminase | Pyridoxal 5'-phosphate + L-Alanine -> Pyruvate + Pyridoxamine 5'-phosphate | cytosol | - | EcE24377A_0943 or EcE24377A_2836 | -
PYDXPP: Pyridoxal 5-phosphate phosphatase | H2O + Pyridoxal 5'-phosphate -> Phosphate + Pyridoxal | cytosol | 3.1.3.74 | EcE24377A_0482 or EcE24377A_4347 or EcE24377A_0793 | -
PYDXK: Pyridoxal kinase | Pyridoxal + ATP -> H+ + Pyridoxal 5'-phosphate + ADP | cytosol | 2.7.1.35 | EcE24377A_1846 or EcE24377A_2705 | -
PDX5POi: Pyridoxine 5'-phosphate oxidase | O2 + Pyridoxine 5'-phosphate -> Hydrogen peroxide + Pyridoxal 5'-phosphate | cytosol | 1.4.3.5 | EcE24377A_1848 | -
PDXPP: Pyridoxine 5-phosphate phosphatase | H2O + Pyridoxine 5'-phosphate -> Pyridoxine + Phosphate | cytosol | 3.1.3.74 | EcE24377A_0793 | -
PYDXNK: Pyridoxine kinase | ATP + Pyridoxine -> H+ + ADP + Pyridoxine 5'-phosphate | cytosol | 2.7.1.35 | EcE24377A_2705 | -
THZPSN3: Thiazole phosphate synthesis | 1-deoxy-D-xylulose 5-phosphate + H+ + IscS with bound sulfur + dehydroglycine + Nicotinamide adenine dinucleotide phosphate - reduced + ATP -> IscS sulfur acceptor protein + CO2 + AMP + 2 H2O + Diphosphate + 4-Methyl-5-(2-phosphoethyl)-thiazole + Nicotinamide adenine dinucleotide phosphate | cytosol | - | EcE24377A_2815 and EcE24377A_4534 and EcE24377A_4531 and EcE24377A_0455 and EcE24377A_4533 | -
TMPPP: Thiamine-phosphate diphosphorylase | H+ + 2-Methyl-4-amino-5-hydroxymethylpyrimidine diphosphate + 4-Methyl-5-(2-phosphoethyl)-thiazole -> Diphosphate + Thiamin monophosphate | cytosol | 2.5.1.3 | EcE24377A_4535 | -
TMPK: Thiamine-phosphate kinase | Thiamin monophosphate + ATP -> ADP + Thiamine diphosphate | cytosol | 2.7.4.16 | EcE24377A_0448 | -
TDP: Thiamin pyrophosphatase | H2O + Thiamine diphosphate -> H+ + Phosphate + Thiamin monophosphate | cytosol | 3.6.1, 3.6.1.-, 3.6.1.15 | EcE24377A_1297 | -
ThDPAT: ThDP adenylyl transferase | H+ + Thiamine diphosphate + ADP -> Phosphate + adenosine thiamine triphosphate | cytosol | 2.7.7 | - | -
ICYSDS: ISC Cysteine desulfuration | IscS sulfur acceptor protein + L-Cysteine -> IscS with bound sulfur + L-Alanine | cytosol | - | EcE24377A_2815 | -
AOXSr2: 8-amino-7-oxononanoate synthase | L-Alanine + Pimeloyl-[acyl-carrier protein] -> 8-Amino-7-oxononanoate + acyl carrier protein + CO2 | cytosol | 2.3.1.47 | EcE24377A_0839 | -
AMAOTr: Adenosylmethionine-8-amino-7-oxononanoate transaminase | S-Adenosyl-L-methionine + 8-Amino-7-oxononanoate <-> S-Adenosyl-4-methylthio-2-oxobutanoate + 7,8-Diaminononanoate | cytosol | 2.6.1.62 | EcE24377A_0837 | -
DBTS: Dethiobiotin synthase | CO2 + 7,8-Diaminononanoate + ATP -> 3 H+ + Phosphate + Dethiobiotin + ADP | cytosol | 6.3.3.3 | EcE24377A_0841 | -
BTS5: Biotin synthase | S-Adenosyl-L-methionine + Dethiobiotin + [2Fe-2S] iron-sulfur cluster -> H+ + 5'-Deoxyadenosine + Biotin + L-Methionine + [2Fe-1S] desulfurated iron-sulfur cluster | cytosol | - | EcE24377A_0838 | -
I2FE2SR: ISC [2Fe-2S] regeneration | IscU scaffold protein + IscS with bound sulfur + [2Fe-1S] desulfurated iron-sulfur cluster -> IscU with bound [2Fe-2S] cluster + IscS sulfur acceptor protein + 4 H+ | cytosol | - | EcE24377A_2815 and EcE24377A_2814 | -
I2FE2SS2: ISC [2Fe-2S] Synthesis II | IscU with bound [2Fe-2S] cluster + Flavin adenine dinucleotide reduced + 2 Fe2+ + 2 IscS with bound sulfur -> Flavin adenine dinucleotide oxidized + 6 H+ + IscU with two bound [2Fe-2S] clusters + 2 IscS sulfur acceptor protein | cytosol | - | EcE24377A_4322 and EcE24377A_2815 and EcE24377A_2814 | -
I4FE4SR: ISC [4Fe-4S] Reduction | 2 H+ + IscU with two bound [2Fe-2S] clusters + Flavin adenine dinucleotide reduced -> IscU with bound [4Fe-4S] cluster + Flavin adenine dinucleotide oxidized | cytosol | - | EcE24377A_2814 | -
I4FE4ST: ISC [4Fe-4S] Transfer | 4 H+ + IscU with bound [4Fe-4S] cluster -> IscU scaffold protein + [4Fe-4S] iron-sulfur cluster | cytosol | - | EcE24377A_2813 and EcE24377A_2814 | -
FESD1s: Iron-sulfur cluster damage (peroxide, spontaneous) | 2 H+ + 2 [4Fe-4S] iron-sulfur cluster + Hydrogen peroxide -> 2 [3Fe-4S] damaged iron-sulfur cluster + 2 Fe3+ + 2 H2O | cytosol | - | none (spontaneous) | -
FESR: Iron-sulfur cluster repair | Fe2+ + [3Fe-4S] damaged iron-sulfur cluster -> [4Fe-4S] iron-sulfur cluster | cytosol | - | EcE24377A_4777 | -
FESD2s: Iron-sulfur cluster damage (nitrous oxide, spontaneous) | 2 H+ + 2 Nitric oxide + 2 [4Fe-4S] iron-sulfur cluster -> H2O + 2 [3Fe-4S] damaged iron-sulfur cluster + 2 Fe3+ + Nitrous oxide | cytosol | - | none (spontaneous) | -
FE3Ri: Fe(III) reduction | Flavin adenine dinucleotide reduced + 2 Fe3+ -> 2 H+ + 2 Fe2+ + Flavin adenine dinucleotide oxidized | cytosol | - | EcE24377A_4363 | -
FCLT: Ferrochelatase | Fe2+ + Protoporphyrin -> 2 H+ + Protoheme | cytosol | 4.99.1.1 | EcE24377A_0515 | -
I2FE2SS: ISC [2Fe-2S] Synthesis | 2 Fe2+ + IscU scaffold protein + 2 IscS with bound sulfur + Flavin adenine dinucleotide reduced -> Flavin adenine dinucleotide oxidized + IscU with bound [2Fe-2S] cluster + 6 H+ + 2 IscS sulfur acceptor protein | cytosol | - | EcE24377A_4322 and EcE24377A_2815 and EcE24377A_2814 | -
I2FE2ST: ISC [2Fe-2S] Transfer | IscU with bound [2Fe-2S] cluster + 4 H+ -> IscU scaffold protein + [2Fe-2S] iron-sulfur cluster | cytosol | - | EcE24377A_2813 and EcE24377A_2814 | -
S2FE2SS: SUF [2Fe-2S] Synthesis | 2 SufSE with bound sulfur + Flavin adenine dinucleotide reduced + 2 Fe2+ + ATP + SufBCD scaffold complex + H2O -> 7 H+ + 2 SufSE sulfur acceptor complex + Phosphate + Flavin adenine dinucleotide oxidized + SufBCD with bound [2Fe-2S] cluster + ADP | cytosol | - | EcE24377A_4322 and EcE24377A_1899 and EcE24377A_1898 and EcE24377A_1897 and EcE24377A_1895 and EcE24377A_1896 | -
S2FE2SS2: SUF [2Fe-2S] Synthesis II | H2O + Flavin adenine dinucleotide reduced + SufBCD with bound [2Fe-2S] cluster + 2 SufSE with bound sulfur + ATP + 2 Fe2+ -> 7 H+ + ADP + Phosphate + Flavin adenine dinucleotide oxidized + 2 SufSE sulfur acceptor complex + SufBCD with two bound [2Fe-2S] clusters | cytosol | - | EcE24377A_4322 and EcE24377A_1899 and EcE24377A_1898 and EcE24377A_1897 and EcE24377A_1895 and EcE24377A_1896 | -
S4FE4SR: SUF [4Fe-4S] Reduction | Flavin adenine dinucleotide reduced + SufBCD with two bound [2Fe-2S] clusters + 2 H+ -> SufBCD with bound [4Fe-4S] cluster + Flavin adenine dinucleotide oxidized | cytosol | - | EcE24377A_1899 and EcE24377A_1898 and EcE24377A_1897 | -
S4FE4ST: SUF [4Fe-4S] Transfer | SufBCD with bound [4Fe-4S] cluster + 4 H+ -> SufBCD scaffold complex + [4Fe-4S] iron-sulfur cluster | cytosol | - | EcE24377A_1900 and EcE24377A_1899 and EcE24377A_1898 and EcE24377A_1897 | -
LIPOS: Lipoate synthase | 2 S-Adenosyl-L-methionine + H+ + octanoate (protein bound) + Nicotinamide adenine dinucleotide + [4Fe-4S] iron-sulfur cluster -> 2 5'-Deoxyadenosine + Nicotinamide adenine dinucleotide - reduced + lipoate (protein bound) + 2 L-Methionine + 2 Fe2+ + [2Fe-2S] iron-sulfur cluster | cytosol | - | EcE24377A_0652 | -
5DOAN: 5'-deoxyadenosine nuclosidase | H2O + 5'-Deoxyadenosine -> 5'-deoxyribose + Adenine | cytosol | - | EcE24377A_0164 | -
SHCHF: Sirohydrochlorin ferrochelatase | Fe2+ + sirohydrochlorin -> 3 H+ + Siroheme | cytosol | 4.99.1.4 | EcE24377A_3838 | -
S2FE2SR: SUF [2Fe-2S] regeneration | SufSE with bound sulfur + H2O + ATP + SufBCD scaffold complex + [2Fe-1S] desulfurated iron-sulfur cluster -> 5 H+ + Phosphate + SufSE sulfur acceptor complex + ADP + SufBCD with bound [2Fe-2S] cluster | cytosol | - | EcE24377A_1899 and EcE24377A_1898 and EcE24377A_1897 and EcE24377A_1895 and EcE24377A_1896 | -
S2FE2ST: SUF [2Fe-2S] Transfer | 4 H+ + SufBCD with bound [2Fe-2S] cluster -> SufBCD scaffold complex + [2Fe-2S] iron-sulfur cluster | cytosol | - | EcE24377A_1900 and EcE24377A_1899 and EcE24377A_1898 and EcE24377A_1897 | -
SCYSDS: SUF Cysteine desulfuration | L-Cysteine + SufSE sulfur acceptor complex -> SufSE with bound sulfur + L-Alanine | cytosol | - | EcE24377A_1895 and EcE24377A_1896 | -
MOADSUx: MoaD sulfuration (nadh, assumed) | Nicotinamide adenine dinucleotide - reduced + IscS with bound sulfur + MoaD Protein with bound AMP -> IscS sulfur acceptor protein + MoaD Protein with thiocarboxylate + AMP + Nicotinamide adenine dinucleotide | cytosol | - | EcE24377A_2815 and EcE24377A_0847 | -
MPTS: Molybdopterin synthase | cyclic pyranopterin monophosphate + 2 MoaD Protein with thiocarboxylate + Cu2+ -> molybdopterin + 5 H+ + 2 MoaD Protein with carboxylate | cytosol | - | EcE24377A_0847 and EcE24377A_0848 | -
MPTSS: Molybdopterin synthase sulfurylase | H+ + ATP + MoaD Protein with carboxylate -> Diphosphate + MoaD Protein with bound AMP | cytosol | - | EcE24377A_0897 | -
MPTAT: Molybdopterin adenylyltransferase | H+ + ATP + molybdopterin -> adenylated molybdopterin + Diphosphate | cytosol | 2.7.7.75 | EcE24377A_0009 | -
BMOCOS: Bis-molybdenum cofactor synthase | adenylated molybdopterin + molybdenum cofactor -> Cu2+ + bis-molybdenum cofactor + AMP | cytosol | - | EcE24377A_0898 | -
BMOGDS1: Bis-molybdopterin guanine dinucleotide synthase (single GDP) | H+ + bis-molybdenum cofactor + GTP -> bis-molybdopterin mono-guanine dinucleotide + Diphosphate | cytosol | - | EcE24377A_4374 or (EcE24377A_4374 and EcE24377A_4373) | -
BMOGDS2: Bis-molybdopterin guanine dinucleotide synthase | H+ + bis-molybdopterin mono-guanine dinucleotide + GTP -> bis-molybdopterin guanine dinucleotide + Diphosphate | cytosol | - | EcE24377A_4374 or (EcE24377A_4374 and EcE24377A_4373) | -
BWCOS: Tungsten bispterin cofactor synthase | tungsten binding cofactor + adenylated molybdopterin -> Cu2+ + AMP + tungsten bispterin cofactor | cytosol | - | EcE24377A_0898 | -
BWCOGDS1: Tungsten bispterin guanine dinucleotide synthase (single GDP) | H+ + tungsten bispterin cofactor + GTP -> tungsten bispterin cofactor mono-guanine dinucleotide + Diphosphate | cytosol | - | EcE24377A_4374 or (EcE24377A_4374 and EcE24377A_4373) | -
BWCOGDS2: Tungsten bispterin guanine dinucleotide synthase | H+ + tungsten bispterin cofactor mono-guanine dinucleotide + GTP -> tungsten bispterin cofactor guanine dinucleotide + Diphosphate | cytosol | - | EcE24377A_4374 or (EcE24377A_4374 and EcE24377A_4373) | -
MOCOS: Molybdenum cofactor synthase | 2 H+ + Molybdate + adenylated molybdopterin -> AMP + molybdenum cofactor + H2O + Cu2+ | cytosol | - | EcE24377A_0898 | -
MOCDS: Molybdopterin cytidine dinucleotide synthase | CTP + molybdenum cofactor + H+ -> molybdopterin cytosine dinucleotide + Diphosphate | cytosol | - | EcE24377A_3203 | -
MOGDS: Molybdopterin guanine dinucleotide synthase | H+ + molybdenum cofactor + GTP -> Diphosphate + molybdopterin guanine dinucleotide | cytosol | - | EcE24377A_4374 or (EcE24377A_4374 and EcE24377A_4373) | -
WCOS: Tungsten pterin cofactor synthase | tungstate + adenylated molybdopterin + 2 H+ -> Cu2+ + tungsten binding cofactor + AMP + H2O | cytosol | - | EcE24377A_0898 | -
THZPSN: Thiazole phosphate synthesis | 1-deoxy-D-xylulose 5-phosphate + L-Tyrosine + L-Cysteine + ATP -> H+ + 4-Methyl-5-(2-phosphoethyl)-thiazole + AMP + CO2 + H2O + Diphosphate + 4-Hydroxy-benzyl-alcohol + L-Alanine | cytosol | - | EcE24377A_2815 and EcE24377A_4534 and (EcE24377A_4531 and EcE24377A_4532) and EcE24377A_0455 and EcE24377A_4533 | -
GLUCYS: Gamma-glutamylcysteine synthetase | L-Cysteine + ATP + L-Glutamate -> ADP + Phosphate + gamma-L-Glutamyl-L-cysteine + H+ | cytosol | 6.3.2.2 | EcE24377A_2971 | -
GTHS: Glutathione synthetase | gamma-L-Glutamyl-L-cysteine + ATP + Glycine -> H+ + ADP + Phosphate + Reduced glutathione | cytosol | 6.3.2.3 | EcE24377A_3290 | -
FALGTHLs: Formaldehyde glutathione ligase (spontaneous) | Reduced glutathione + Formaldehyde <-> hydroxymethylglutathione | cytosol | 4.4.1.22 | none (spontaneous) | -
FALDH2: Formaldehyde dehydrogenase | Nicotinamide adenine dinucleotide + hydroxymethylglutathione <-> S-Formylglutathione + H+ + Nicotinamide adenine dinucleotide - reduced | cytosol | 1.1.1, 1.1.1.284 | EcE24377A_0381 | -
SFGTHi: S-Formylglutathione hydralase | S-Formylglutathione + H2O -> H+ + Reduced glutathione + Formate | cytosol | 3.1.2.12 | EcE24377A_2450 or EcE24377A_0380 | -
GTHOr: Glutathione oxidoreductase | H+ + Oxidized glutathione + Nicotinamide adenine dinucleotide phosphate - reduced <-> Nicotinamide adenine dinucleotide phosphate + 2 Reduced glutathione | cytosol | 1.8.1.7 | EcE24377A_3982 | -
GLUTRS: Glutamyl-tRNA synthetase | tRNA (Glu) + L-Glutamate + ATP -> Diphosphate + AMP + L-Glutamyl-tRNA(Glu) | cytosol | 6.1.1, 6.1.1.17, 6.1.1.24 | EcE24377A_2689 | -
GLUTRR: Glutamyl-tRNA reductase | H+ + L-Glutamyl-tRNA(Glu) + Nicotinamide adenine dinucleotide phosphate - reduced -> L-Glutamate 1-semialdehyde + tRNA (Glu) + Nicotinamide adenine dinucleotide phosphate | cytosol | 1.2.1.70 | EcE24377A_1358 | -
G1SAT: Glutamate-1-semialdehyde aminotransferase | L-Glutamate 1-semialdehyde <-> 5-Amino-4-oxopentanoate | cytosol | 5.4.3.8 | EcE24377A_0159 | -
PPBNGS: Porphobilinogen synthase | 2 5-Amino-4-oxopentanoate -> H+ + 2 H2O + Porphobilinogen | cytosol | 4.2.1.24 | EcE24377A_0393 | -
HMBS: Hydroxymethylbilane synthase | H2O + 4 Porphobilinogen -> 4 Ammonium + Hydroxymethylbilane | cytosol | 2.5.1.61, 4.3.1.8 | EcE24377A_4320 | -
UPP3S: Uroporphyrinogen-III synthase | Hydroxymethylbilane -> H2O + Uroporphyrinogen III | cytosol | 4.2.1.75 | EcE24377A_4319 | -
UPP3MT: Uroporphyrinogen methyltransferase | 2 S-Adenosyl-L-methionine + Uroporphyrinogen III -> 2 S-Adenosyl-L-homocysteine + dihydrosirohydrochlorin + H+ | cytosol | 2.1.1.107 | EcE24377A_4318 or EcE24377A_3838 | -
SHCHD2: Sirohydrochlorin dehydrogenase (NAD) | Nicotinamide adenine dinucleotide + dihydrosirohydrochlorin -> H+ + sirohydrochlorin + Nicotinamide adenine dinucleotide - reduced | cytosol | 1.3.1.76 | EcE24377A_3838 | -
DSCLCOCH: Sirohydrochlorin cobaltochelatase | Co2+ + dihydrosirohydrochlorin -> 2 H+ + Cobalt-precorrin-2 | cytosol | 4.99.1.3 | EcE24377A_3838 | -
UPPDC1: Uroporphyrinogen decarboxylase (uroporphyrinogen III) | 4 H+ + Uroporphyrinogen III -> Coproporphyrinogen III + 4 CO2 | cytosol | 4.1.1.37 | EcE24377A_4540 | -